Nucleotide salvage pathway in Acinetobacter baumannii AB 2009 04 01 7
Subsystem of AGORA2 Acinetobacter baumannii AB 2009 04 01 7, a genome-scale metabolic model of Acinetobacter baumannii AB 2009 04 01 7, version 2.01. It holds 3 reactions and 2 genes.

reaction | equation | compartment | EC | gene rule | PMID
Guanine Phosphoribosyltransferase | Guanine + 5-Phospho-alpha-D-ribose 1-diphosphate → GMP + Diphosphate | cytosol | 2.4.2.22, 2.4.2.7, 2.4.2.8 | B759_RS0110770 | -
Hypoxanthine Phosphoribosyltransferase (Hypoxanthine) | Hypoxanthine + 5-Phospho-alpha-D-ribose 1-diphosphate → IMP + Diphosphate | cytosol | 2.4.2.8 | B759_RS0110770 | -
uracil phosphoribosyltransferase | 5-Phospho-alpha-D-ribose 1-diphosphate + uracil → Diphosphate + UMP | cytosol | 2.4.2.9 | unknown gene and B759_RS0118515 | -